Pathway: Biosynthesis of various antibiotics - Streptomyces sp. Sge12
KEGG pathway stsg00998
Organism: Streptomyces sp. Sge12 (Prokaryotes > Bacteria > Actinomycetota > Streptomyces)
Projected from a reference pathway through KEGG orthologs, so not all of it need apply to this organism.
Only part of this genome's gene assignments is listed here.
Class: Metabolism > Biosynthesis of other secondary metabolites

[Reactions]
  Anthraniloyl-CoA => 2-Methylquinolin-4-ol. Anthraniloyl-CoA + 2 Malonyl-CoA <=> 2-Methylquinolin-4-ol + 3 CO2 + 3 CoA (R12049, EC 2.3.1.-). Catalysed by acyl carrier protein: B6R96_20720, B6R96_33290.
